1261059.4 (emmamglass/bacterialvaginosis_interactions): Butanoate metabolism
Organism: Gardnerella pickettii JCP7659
4 reactions and 3 genes.
The model file names no subsystems; reactions are grouped by the subsystem or pathway that their identifiers have in BiGG, VMH, KEGG or MetaCyc, so a group may be only a fragment of its pathway.
Gene identifiers with a prefix, such as gvh:HMPREF9231_0240, appear to be sequence matches in KEGG and can belong to other species.

reaction | equation | compartment | EC | gene rule | PMID
rxn34627_c: butanal dehydrogenase | Butanal + NAD + CoA <-> Butyryl-CoA + NADH + H+ | cytosol | 1.2.1.10, 1.2.1.57, 1.2.1.87 | gvh:HMPREF9231_0240 | -
rxn38972_c: 4-Hydroxybutanoate:NAD+ oxidoreductase | 4-Oxobutanoate + NADH + H+ <-> 4-Hydroxybutanoate + NAD | cytosol | 1.1.1.61, 1.2.1.16 | gvh:HMPREF9231_0570 | -
rxn02527_c: rxn02527 | NADH + H+ + Butanal <-> n-Butanol + NAD | cytosol | 1.1.1.- | asx:CDL62_16360 | -
rxn19673_c: ENZRXN-201-RXN | NADPH + H+ + Butanal <-> NADP + n-Butanol | cytosol | 1.1.1.- | asx:CDL62_16360 | -